Folate metabolism in Escherichia coli KTE121
Subsystem of AGORA2 Escherichia coli KTE121, a genome-scale metabolic model of Escherichia coli KTE121, version 2.01. It holds 29 reactions and 32 genes.

- chorismate + L-glutamine => 4-amino-4-deoxychorismate + L-glutamate in the cytosol. 4-amino-4-deoxychorismate synthase (EC 2.6.1.85), encoded by 1182711.3.1353_22.peg or 1182711.3.3186_21.peg.
- 4-amino-4-deoxychorismate => 4-Aminobenzoate + H+ + Pyruvate in the cytosol. 4-aminobenzoate synthase (EC 4.1.3.38), encoded by 1182711.3.510.peg.
- 2-Amino-4-hydroxy-6-hydroxymethyl-7,8-dihydropteridine + 4-Aminobenzoate => Dihydropteroate + H2O in the cytosol. dihydropteroate synthase (EC 2.5.1.15), encoded by (A1Y9_RS10480 or WP_000764731.1) or WP_001550903.1.
- ATP + Dihydropteroate + L-glutamate => ADP + 7,8-Dihydrofolate + H+ + phosphate in the cytosol. dihydrofolate synthase (EC 6.3.2.12), encoded by 1182711.3.1978_11_19.peg.
- 7,8-Dihydrofolate + NADP+ <=> Folate + NADPH in the cytosol. dihydrofolate reductase (EC 1.5.1.3), encoded by A1Y9_RS19665 or (WP_000624375.1 or A1Y9_RS03445).
- 7,8-Dihydrofolate + H+ + NADPH <=> NADP+ + 5,6,7,8-Tetrahydrofolate in the cytosol. Dihydrofolate Reductase (EC 1.5.1.3), encoded by 1182711.3.4517_12.peg.
- 5-formyltetrahydrofolate(2-) + L-glutamate <=> H+ + N-Formyl-L-glutamate + 5,6,7,8-Tetrahydrofolate in the cytosol. 5-Formyltetrahydrofolate:L-glutamate N-formiminotransferase, encoded by WP_000004443.1 or A1Y9_RS09980.
- ATP + L-glutamate + 5,6,7,8-Tetrahydrofolate => ADP + H+ + phosphate + Tetrahydrofolyl-[Glu](2) in the cytosol. TetrahydrofolateL-glutamate gamma-ligase (ADP-forming) (EC 6.3.2.17), encoded by 1182711.3.1978_11_19.peg.
- 5-Formiminotetrahydrofolate + L-glutamate <=> N-Formimidoyl-L-glutamate + H+ + 5,6,7,8-Tetrahydrofolate in the cytosol. Glutamate formiminotransferase (EC 2.1.2.5) @ Glutamate formyltransferase, encoded by A1Y9_RS09980 or WP_000004443.1.
- Glycine + NAD+ + 5,6,7,8-Tetrahydrofolate => CO2 + 5,10-Methylenetetrahydrofolate + NADH + Ammonium in the cytosol. Glycine Cleavage System (EC 2.1.2.10), encoded by A1Y9_RS14595 or WP_001028621.1.
- 5-Methyltetrahydrofolate + NADP+ <=> 2 H+ + 5,10-Methylenetetrahydrofolate + NADPH in the cytosol. methylenetetrahydrofolate reductase NADPH2 (EC 1.5.1.20), encoded by WP_000007523.1 or A1Y9_RS06210.
- 5,10-Methylenetetrahydrofolate + NADP+ <=> 5,10-Methenyltetrahydrofolate + NADPH in the cytosol. Methylenetetrahydrofolate Dehydrogenase (NADP) (EC 1.5.1.5), encoded by A1Y9_RS01115 and A1Y9_RS01115.
- 5-formyltetrahydrofolate(2-) + H+ <=> H2O + 5,10-Methenyltetrahydrofolate in the cytosol. aminomethyltransferase, encoded by A1Y9_RS14595 or WP_001028621.1.
- H2O + 5,10-Methenyltetrahydrofolate <=> 10-Formyltetrahydrofolate + H+ in the cytosol. Methenyltetrahydrofolate Cyclohydrolase (EC 3.5.4.9), encoded by A1Y9_RS01115 and A1Y9_RS01115.
- 10-Formyltetrahydrofolate + ATP + 4 L-glutamate => 10-formyltetrahydrofolate-[Glu](5) + ADP + 3 H2O + H+ + phosphate in the cytosol. Folylpolyglutamate Synthetase (10Fthf) (EC 6.3.2.17), encoded by A1Y9_RS15405 and A1Y9_RS15405.
- 10-Formyltetrahydrofolate + H2O => Formate + H+ + 5,6,7,8-Tetrahydrofolate in the cytosol. formyltetrahydrofolate deformylase (EC 3.5.1.10), encoded by WP_000555849.1 or A1Y9_RS21540.
- N2-Formyl-N1-(5-phospho-D-ribosyl)glycinamide + 2 H+ + 5,6,7,8-Tetrahydrofolate <=> N1-(5-Phospho-D-ribosyl)glycinamide + H2O + 5,10-Methenyltetrahydrofolate in the cytosol. rxn03005, encoded by A1Y9_RS14595 or WP_001028621.1.
- 2-Amino-4-hydroxy-6-hydroxymethyl-7,8-dihydropteridine diphosphate + 4-Aminobenzoate => Dihydropteroate + Diphosphate in the cytosol. dihydropteroate synthase (EC 2.5.1.15), encoded by 1182711.3.3027.peg.
- 7,8-dihydroneopterin 3-triphosphate(4-) + 3 H2O => Dihydroneopterin + 2 H+ + 3 phosphate in the cytosol. alkaline phosphatase (Dihydroneopterin) (EC 3.1.3.1), encoded by WP_001445682.1 or A1Y9_RS01850.
- Dihydroneopterin => 2-Amino-4-hydroxy-6-hydroxymethyl-7,8-dihydropteridine + glycolaldehyde in the cytosol. dihydroneopterin aldolase (EC 4.1.2.25), encoded by 1182711.3.2908_7.peg.
- 2-Amino-4-hydroxy-6-hydroxymethyl-7,8-dihydropteridine + ATP => 2-Amino-4-hydroxy-6-hydroxymethyl-7,8-dihydropteridine diphosphate + AMP + H+ in the cytosol. 2-amino-4-hydroxy-6-hydroxymethyldihydropteridine diphosphokinase (EC 2.7.6.3), encoded by 1182711.3.4618.peg.
- meso-2,6-Diaminoheptanedioate + H2O + NADP+ <=> H+ + L-2-Amino-6-oxopimelate + NADPH + Ammonium in the cytosol. Meso-diaminopimelate D-dehydrogenase (EC 1.4.1.16), encoded by 1182711.3.2524.peg.
- 7,8-dihydroneopterin 3-triphosphate(4-) + H2O => Dihydroneopterin monophosphate + H+ + Diphosphate in the cytosol. Dihydroneopterin triphosphate pyrophosphatase (EC 3.6.1.-), no gene assigned.
- Dihydroneopterin monophosphate + H2O => Dihydroneopterin + phosphate in the cytosol. Dihydroneopterin monophosphate dephosphorylase (EC 3.6.1.-), no gene assigned.
- 5-formyltetrahydrofolate(2-) + ATP => ADP + 5,10-Methenyltetrahydrofolate + phosphate in the cytosol. 5-Formethyltetrahydrofolate Cyclo-Ligase (EC 6.3.3.2), encoded by A1Y9_RS12255 or WP_000192752.1.
- GTP + H2O => Formamidopyrimidine nucleoside triphosphate in the cytosol. GTP 7, 8-8, 9-Dihydrolase (EC 3.5.4.16), encoded by A1Y9_RS16225 or (A1Y9_RS07645 or WP_001551897.1).
- Formamidopyrimidine nucleoside triphosphate + H2O => 2,5-Diaminopyrimidine nucleoside triphosphate + Formate + H+ in the cytosol. Formamidopyrimidine Nucleoside Triphosphate 7, 8-8, 9-Dihydrolase (EC 3.5.4.16), encoded by A1Y9_RS16225 or (A1Y9_RS07645 or WP_001551897.1).
- 2,5-Diaminopyrimidine nucleoside triphosphate => 2,5-Diamino-6-(5-triphosphoryl-3,4-trihydroxy-2-oxopentyl)- amino-4-oxopyrimidine in the cytosol. GTP 7, 8-8, 9-Dihydrolase (EC 3.5.4.16), encoded by A1Y9_RS16225 or (A1Y9_RS07645 or WP_001551897.1).
- 7,8-dihydroneopterin 3-triphosphate(4-) + H2O => 2,5-Diamino-6-(5-triphosphoryl-3,4-trihydroxy-2-oxopentyl)- amino-4-oxopyrimidine in the cytosol. 2-Amino-4-Hydroxy-6- (Erythro-1, 2, 3-Trihydroxypropyl) Dihydropteridine Triphosphate 7, 8-8, 9-Dihydrolase (EC 3.5.4.16), encoded by A1Y9_RS16225 or (WP_001551897.1 or A1Y9_RS07645).